Pathway: Carbon metabolism - Limibacterium fermenti
KEGG pathway lfg01200
Organism: Limibacterium fermenti (Prokaryotes > Bacteria > Bacteroidota > Limibacterium)
Projected from a reference pathway through KEGG orthologs, so not all of it need apply to this organism.
Only part of this genome's gene assignments is listed here.
Class: Pathway map

[Glycolysis (Embden-Meyerhof pathway), glucose => pyruvate (module M00001, complete in this genome)]
1. alpha-D-Glucose => alpha-D-Glucose 6-phosphate. Reaction R01786 or R02189 or R09085.
2. alpha-D-Glucose 6-phosphate <=> D-Fructose 6-phosphate. Reaction R13199.
3. D-Fructose 6-phosphate => D-Fructose 1,6-bisphosphate. ATP + D-Fructose 6-phosphate <=> ADP + D-Fructose 1,6-bisphosphate (R00756, EC 2.7.1.11). Catalysed by 6-phosphofructokinase 1: pfkA (ABNK31_10680).
4. D-Fructose 1,6-bisphosphate <=> Glycerone phosphate + D-Glyceraldehyde 3-phosphate. Reaction R01068.
5. Glycerone phosphate <=> D-Glyceraldehyde 3-phosphate. D-Glyceraldehyde 3-phosphate <=> Glycerone phosphate (R01015, EC 5.3.1.1). Catalysed by triosephosphate isomerase (TIM): tpiA (ABNK31_15615).
6. D-Glyceraldehyde 3-phosphate <=> 3-Phospho-D-glyceroyl phosphate. D-Glyceraldehyde 3-phosphate + Orthophosphate + NAD+ <=> 3-Phospho-D-glyceroyl phosphate + NADH + H+ (R01061, EC 1.2.1.12). Catalysed by glyceraldehyde 3-phosphate dehydrogenase (phosphorylating): gap (ABNK31_06765).
7. 3-Phospho-D-glyceroyl phosphate <=> 3-Phospho-D-glycerate. Reaction R01512.
8. 3-Phospho-D-glycerate <=> 2-Phospho-D-glycerate. 2-Phospho-D-glycerate <=> 3-Phospho-D-glycerate (R01518, EC 5.4.2.11). Catalysed by 2,3-bisphosphoglycerate-dependent phosphoglycerate mutase: gpmA (ABNK31_16450).
9. 2-Phospho-D-glycerate <=> Phosphoenolpyruvate. 2-Phospho-D-glycerate <=> Phosphoenolpyruvate + H2O (R00658, EC 4.2.1.11). Catalysed by enolase 1/2/3: eno (ABNK31_17555).
10. Phosphoenolpyruvate => Pyruvate. ATP + Pyruvate <=> ADP + Phosphoenolpyruvate (R00200, EC 2.7.1.40). Catalysed by pyruvate kinase: pyk (ABNK31_12785).

[Pentose phosphate pathway, oxidative phase, glucose-6P => ribulose-5P (module M00006, complete in this genome)]
1. beta-D-Glucose 6-phosphate => D-Glucono-1,5-lactone 6-phosphate. beta-D-Glucose 6-phosphate + NADP+ <=> D-Glucono-1,5-lactone 6-phosphate + NADPH + H+ (R02736, EC 1.1.1.363, 1.1.1.49). Catalysed by glucose-6-phosphate 1-dehydrogenase: zwf (ABNK31_02565). Alternatively: beta-D-Glucose 6-phosphate + NAD+ <=> D-Glucono-1,5-lactone 6-phosphate + NADH + H+ (R10907, EC 1.1.1.363). Catalysed by glucose-6-phosphate 1-dehydrogenase: zwf.
2. D-Glucono-1,5-lactone 6-phosphate => 6-Phospho-D-gluconate. D-Glucono-1,5-lactone 6-phosphate + H2O <=> 6-Phospho-D-gluconate (R02035, EC 3.1.1.31). Catalysed by 6-phosphogluconolactonase: pgl (ABNK31_02560).
3. 6-Phospho-D-gluconate => D-Ribulose 5-phosphate. 6-Phospho-D-gluconate + NADP+ <=> D-Ribulose 5-phosphate + CO2 + NADPH + H+ (R01528, EC 1.1.1.44). Catalysed by 6-phosphogluconate dehydrogenase: gnd (ABNK31_16150). Alternatively: 6-Phospho-D-gluconate + NAD+ <=> D-Ribulose 5-phosphate + CO2 + NADH + H+ (R10221, EC 1.1.1.343). Catalysed by 6-phosphogluconate dehydrogenase: gnd.

[Glycine cleavage system (module M00621, complete in this genome)]
1. Glycine + Lipoylprotein <=> [Protein]-S8-aminomethyldihydrolipoyllysine + CO2 (R03425, EC 1.4.4.2). Catalysed by glycine cleavage system P protein (glycine dehydrogenase): gcvP (ABNK31_06480).
2. [Protein]-S8-aminomethyldihydrolipoyllysine + Tetrahydrofolate <=> Dihydrolipoylprotein + 5,10-Methylenetetrahydrofolate + Ammonia (R04125, EC 2.1.2.10). Catalysed by glycine cleavage system T protein (aminomethyltransferase): gcvT (ABNK31_10460).
3. Dihydrolipoylprotein => Lipoylprotein. Dihydrolipoylprotein + NAD+ <=> Lipoylprotein + NADH + H+ (R03815, EC 1.8.1.4). Catalysed by dihydrolipoyl dehydrogenase: lpdA (ABNK31_03840), lpdA (ABNK31_06075).
4. From the substrate of step 2: Glycine + Tetrahydrofolate => Ammonia + 5,10-Methylenetetrahydrofolate. Glycine + Tetrahydrofolate + NAD+ <=> 5,10-Methylenetetrahydrofolate + Ammonia + CO2 + NADH + H+ (R01221, EC 1.4.1.27). Catalysed by glycine cleavage system P protein (glycine dehydrogenase): gcvP; dihydrolipoyl dehydrogenase: lpdA; glycine cleavage system T protein (aminomethyltransferase): gcvT; glycine cleavage system H protein: gcvH (ABNK31_15050).

[Pyruvate oxidation, pyruvate => acetyl-CoA (module M00307, complete in this genome)]
1. Pyruvate + Thiamin diphosphate => 2-(alpha-Hydroxyethyl)thiamine diphosphate. Reaction R00014.
2. 2-(alpha-Hydroxyethyl)thiamine diphosphate + Enzyme N6-(lipoyl)lysine => [Dihydrolipoyllysine-residue acetyltransferase] S-acetyldihydrolipoyllysine + Thiamin diphosphate. Reaction R03270.
3. [Dihydrolipoyllysine-residue acetyltransferase] S-acetyldihydrolipoyllysine => Acetyl-CoA + Enzyme N6-(dihydrolipoyl)lysine. Acetyl-CoA + Enzyme N6-(dihydrolipoyl)lysine <=> CoA + [Dihydrolipoyllysine-residue acetyltransferase] S-acetyldihydrolipoyllysine (R02569, EC 2.3.1.12). Catalysed by pyruvate dehydrogenase E2 component (dihydrolipoyllysine-residue acetyltransferase): ABNK31_08435.
- Alternative to steps 1-3: Pyruvate => Acetyl-CoA. Pyruvate + CoA + NAD+ <=> Acetyl-CoA + CO2 + NADH + H+ (R00209, EC 1.2.1.104). Catalysed by dihydrolipoyl dehydrogenase: lpdA; pyruvate dehydrogenase E2 component (dihydrolipoyllysine-residue acetyltransferase): ABNK31_08435. Alternatively: 2 Reduced ferredoxin + Acetyl-CoA + CO2 + 2 H+ <=> 2 Oxidized ferredoxin + Pyruvate + CoA (R01196, EC 1.2.7.1). Catalysed by pyruvate-ferredoxin/flavodoxin oxidoreductase: nifJ (ABNK31_12835). Alternatively: Pyruvate + CoA + Oxidized flavodoxin <=> Acetyl-CoA + CO2 + Reduced flavodoxin (R10866, EC 1.2.8.1). Catalysed by pyruvate-ferredoxin/flavodoxin oxidoreductase: nifJ.
4. Enzyme N6-(dihydrolipoyl)lysine => Enzyme N6-(lipoyl)lysine. Enzyme N6-(dihydrolipoyl)lysine + NAD+ <=> Enzyme N6-(lipoyl)lysine + NADH + H+ (R07618, EC 1.8.1.4). Catalysed by dihydrolipoyl dehydrogenase: lpdA.

[Serine biosynthesis, glycerate-3P => serine (module M00020, partly present)]
1. 3-Phospho-D-glycerate => 3-Phosphonooxypyruvate. Reaction R01513.
2. 3-Phosphonooxypyruvate => O-Phospho-L-serine. O-Phospho-L-serine + 2-Oxoglutarate <=> 3-Phosphonooxypyruvate + L-Glutamate (R04173, EC 2.6.1.52). Catalysed by phosphoserine aminotransferase: serC (ABNK31_11580).
3. O-Phospho-L-serine => L-Serine. O-Phospho-L-serine + H2O <=> L-Serine + Orthophosphate (R00582, EC 3.1.3.3). Catalysed by phosphoserine phosphatase: serB (ABNK31_07500).

[Propanoyl-CoA metabolism, propanoyl-CoA => succinyl-CoA (module M00741, partly present)]
1. Propanoyl-CoA => (S)-Methylmalonyl-CoA. Reaction R01859.
2. (S)-Methylmalonyl-CoA => (R)-Methylmalonyl-CoA. (R)-Methylmalonyl-CoA <=> (S)-Methylmalonyl-CoA (R02765, EC 5.1.99.1). Catalysed by methylmalonyl-CoA/ethylmalonyl-CoA epimerase: mce (ABNK31_10675).
3. (R)-Methylmalonyl-CoA <=> Succinyl-CoA (R00833, EC 5.4.99.2). Catalysed by methylmalonyl-CoA mutase: ABNK31_08450.

[Further reactions]
- Fumarate <=> (S)-Malate. (S)-Malate <=> Fumarate + H2O (R01082, EC 4.2.1.2). Catalysed by fumarate hydratase, class II: fumC (ABNK31_17375).
- (2S)-Ethylmalonyl-CoA <=> (2R)-Ethylmalonyl-CoA (R09979, EC 5.1.99.1). Catalysed by methylmalonyl-CoA/ethylmalonyl-CoA epimerase: mce.
- D-Xylulose 5-phosphate <=> D-Ribulose 5-phosphate. D-Ribulose 5-phosphate <=> D-Xylulose 5-phosphate (R01529, EC 5.1.3.1). Catalysed by ribulose-phosphate 3-epimerase: rpe (ABNK31_14885).
- Pyruvate => Phosphoenolpyruvate. ATP + Pyruvate + Orthophosphate <=> AMP + Phosphoenolpyruvate + Diphosphate (R00206, EC 2.7.9.1). Catalysed by pyruvate, orthophosphate dikinase: ppdK (ABNK31_12595).
- Glycine => L-Serine. 5,10-Methylenetetrahydrofolate + Glycine + H2O <=> Tetrahydrofolate + L-Serine (R00945, EC 2.1.2.1). Catalysed by glycine hydroxymethyltransferase: glyA (ABNK31_03185).
- 10-Formyltetrahydrofolate => 5,10-Methenyltetrahydrofolate. 5,10-Methenyltetrahydrofolate + H2O <=> 10-Formyltetrahydrofolate + H+ (R01655, EC 3.5.4.9). Catalysed by methylenetetrahydrofolate dehydrogenase (NADP+) / methenyltetrahydrofolate cyclohydrolase: folD (ABNK31_09375).
- 5,10-Methenyltetrahydrofolate => 5,10-Methylenetetrahydrofolate. 5,10-Methylenetetrahydrofolate + NADP+ <=> 5,10-Methenyltetrahydrofolate + NADPH (R01220, EC 1.5.1.5). Catalysed by methylenetetrahydrofolate dehydrogenase (NADP+) / methenyltetrahydrofolate cyclohydrolase: folD.
- Oxaloacetate => Phosphoenolpyruvate. ATP + Oxaloacetate <=> ADP + Phosphoenolpyruvate + CO2 (R00341, EC 4.1.1.49). Catalysed by phosphoenolpyruvate carboxykinase (ATP): pckA (ABNK31_16555).
- Citrate <=> Isocitrate (R01324, EC 4.2.1.3). Catalysed by aconitate hydratase A / 2-methylisocitrate dehydratase: ABNK31_16030.
- O-Acetyl-L-serine + Hydrogen sulfide => L-Cysteine. O-Acetyl-L-serine + Hydrogen sulfide <=> L-Cysteine + Acetate (R00897, EC 2.5.1.47). Catalysed by cysteine synthase: cysK (ABNK31_15665), cysK (ABNK31_15695).
- (Z)-But-2-ene-1,2,3-tricarboxylate <=> (2S,3R)-3-Hydroxybutane-1,2,3-tricarboxylate. (2S,3R)-3-Hydroxybutane-1,2,3-tricarboxylate <=> (Z)-But-2-ene-1,2,3-tricarboxylate + H2O (R04425, EC 4.2.1.99). Catalysed by aconitate hydratase A / 2-methylisocitrate dehydratase: ABNK31_16030.
- 2-Oxoglutarate => Succinyl-CoA. 2-Oxoglutarate + CoA + NAD+ <=> Succinyl-CoA + CO2 + NADH + H+ (R08549, EC 1.2.1.105). Catalysed by dihydrolipoyl dehydrogenase: lpdA.

[Modules complete in this genome]
- Cysteine biosynthesis, serine => cysteine (M00021)
- Citrate cycle, first carbon oxidation, oxaloacetate => 2-oxoglutarate (M00010)
- Glycolysis, core module involving three-carbon compounds (M00002)
- Pentose phosphate pathway, oxidative phase, glucose-6P => ribulose-5P (M00006)
- Glycolysis (Embden-Meyerhof pathway), glucose => pyruvate (M00001)
- Glycine cleavage system (M00621)
- Pyruvate oxidation, pyruvate => acetyl-CoA (M00307)
- CAM (Crassulacean acid metabolism), light (M00169)
